One subsystem of cobra_roundp3_ymodel (molecular-systems-biology/combined_thermo_13cmfa), a genome-scale metabolic model of an organism or community that the file does not name: 12 reactions.
The model file names no subsystems; reactions are grouped by the subsystem or pathway that their identifiers have in BiGG, VMH, KEGG or MetaCyc, so a group may be only a fragment of its pathway.

1. 2 aceto 2 hydroxybutanoate synthase  mitochondrial, EC 2.2.1.6
   2-Oxobutanoate + H2O + Pyruvate <-> (S)-2-Aceto-2-hydroxybutanoate + Bicarbonate  (mitochondrion)

2. Acetolactate synthase  mitochondrial, EC 2.2.1.6
   H2O + 2 Pyruvate <-> (S)-2-Acetolactate + Bicarbonate  (mitochondrion)

3. 3-isopropylmalate dehydratase, EC 4.2.1.33
   3-Carboxy-2-hydroxy-4-methylpentanoate <-> 2-Isopropylmaleate + H2O  (cytosol)

4. 2-isopropylmalate hydratase, EC 4.2.1.33
   2-Isopropylmaleate + H2O <-> 3-Carboxy-3-hydroxy-4-methylpentanoate  (cytosol)

5. 2-isopropylmalate synthase, EC 2.3.3.13
   3-Methyl-2-oxobutanoate + Acetyl-CoA + H2O <-> 3-Carboxy-3-hydroxy-4-methylpentanoate + Coenzyme A + H+  (cytosol)

6. 3-isopropylmalate dehydrogenase, EC 1.1.1.85
   3-Carboxy-2-hydroxy-4-methylpentanoate + Nicotinamide adenine dinucleotide <-> 3-Carboxy-4-methyl-2-oxopentanoate + Nicotinamide adenine dinucleotide - reduced + H+  (cytosol)

7. 2-Oxo-4-methyl-3-carboxypentanoate decarboxylation, EC 1.1.1.85
   3-Carboxy-4-methyl-2-oxopentanoate + H2O <-> 4-Methyl-2-oxopentanoate + Bicarbonate  (cytosol)

8. Leucine transaminase, EC 2.6.1.42, 2.6.1.6, 2.6.1.67
   2-Oxoglutarate + leu-L <-> 4-Methyl-2-oxopentanoate + glu-L  (cytosol)

9. Isoleucine transaminase, EC 2.6.1.42
   2-Oxoglutarate + ile-L <-> (S)-3-Methyl-2-oxopentanoate + glu-L  (cytosol)

10. Valine transaminase, EC 2.6.1.42, 2.6.1.6
   2-Oxoglutarate + val-L <-> 3-Methyl-2-oxobutanoate + glu-L  (cytosol)

11. Dihydroxy acid dehydratase  2 3 dihydroxy 3 methylbutanoate   mitochondrial, EC 4.2.1.9
   (R)-2,3-Dihydroxy-3-methylbutanoate <-> 3-Methyl-2-oxobutanoate + H2O  (mitochondrion)

12. Dihydroxy acid dehydratase  2 3 dihydroxy 3 methylpentanoate   mitochondrial, EC 4.2.1.9
   (R)-2,3-Dihydroxy-3-methylpentanoate <-> (S)-3-Methyl-2-oxopentanoate + H2O  (mitochondrion)

Subsystem: Valine, leucine, and isoleucine metabolism